De Novo Triacylglycerol Biosynthesis TG(i-20:0/i-18:0/19:0) (SMP0040541, PW041445)

Organism: Homo sapiens
Category: Metabolic

Summary:
A triglyceride (TG, triacylglycerol, TAG, or triacylglyceride) is an ester derived from glycerol and three fatty acids. Triglycerides are the main constituents of body fat in humans and other animals, as well as vegetable fat. They are also present in the blood to enable the bidirectional transference of adipose fat and blood glucose from the liver, and are a major component of human skin oils. (Wikipedia) De novo biosynthesis of triglycerides is also known as the phosphatidic acid pathway, and it is mainly associated with the liver and adipose tissue. All membrane-localized enzymes are coloured dark green in the image. First, dihydroxyacetone phosphate (or glycerone phosphate) from glycolysis is used by the cytosolic enzyme glycerol-3-phosphate dehydrogenase [NAD(+)] to synthesize sn-glycerol 3-phosphate. Second, the mitochondrial outer membrane enzyme glycerol-3-phosphate acyltransferase esterifies an acyl-group to the sn-1 position of sn-glycerol 3-phosphate to form 1-acyl-sn-glycerol 3-phosphate (lysophosphatidic acid or LPA). The next three steps are localized to the endoplasmic reticulum membrane. The enzyme 1-acyl-sn-glycerol-3-phosphate acyltransferase converts LPA into phosphatidic acid (1,2-diacyl-sn-glycerol 3-phosphate) by esterifying an acyl-group to the sn-2 position of the glycerol backbone. Next, magnesium-dependent phosphatidate phosphatase catalyzes the conversion of phosphatidic acid into diacylglycerol. Last, the enzyme diacylglycerol O-acyltransferase synthesizes triacylglycerol from diacylglycerol and a fatty acyl-CoA.

Steps:
1. NADH + Dihydroxyacetone phosphate + Hydrogen Ion => NAD + Glycerol 3-phosphate; catalyst: Glycerol-3-phosphate dehydrogenase [NAD(+)], cytoplasmic (GPD1)
2. Isoeicosanoyl-CoA + Glycerol 3-phosphate => Coenzyme A + LPA(i-20:0/0:0); catalyst: Glycerol-3-phosphate acyltransferase 1, mitochondrial (GPAM)
3. LPA(i-20:0/0:0) + Isooctadecanoyl-CoA => Coenzyme A + PA(i-20:0/i-18:0); catalyst: 1-acyl-sn-glycerol-3-phosphate acyltransferase alpha (AGPAT1)
4. Water + PA(i-20:0/i-18:0) => DG(i-20:0/i-18:0/0:0) + Phosphate; catalyst: Phosphatidate phosphatase LPIN1 (LPIN1)
5. Nonadecanoyl-CoA + DG(i-20:0/i-18:0/0:0) => Coenzyme A + TG(i-20:0/i-18:0/19:0); catalyst: Diacylglycerol O-acyltransferase 1 (DGAT1)

Linked pathways:
Glycolysis via Dihydroxyacetone phosphate

Proteins:
Glycerol-3-phosphate acyltransferase 1, mitochondrial (GPAM, Q9HCL2); Glycerol-3-phosphate dehydrogenase [NAD(+)], cytoplasmic (GPD1, P21695); 1-acyl-sn-glycerol-3-phosphate acyltransferase alpha (AGPAT1, Q99943); Diacylglycerol O-acyltransferase 1 (DGAT1, O75907); Phosphatidate phosphatase LPIN1 (LPIN1, Q14693)

Metabolites:
Coenzyme A; DG(i-20:0/i-18:0/0:0); Dihydroxyacetone phosphate; Glycerol 3-phosphate; Hydrogen Ion; Isoeicosanoyl-CoA; Isooctadecanoyl-CoA; LPA(i-20:0/0:0); NAD; NADH; Nonadecanoyl-CoA; PA(i-20:0/i-18:0); Phosphate; TG(i-20:0/i-18:0/19:0); Water

References:
PMID 18238778, PMID 21873652, PMID 16214399, PMID 8944226, PMID 24549054, PMID 7772607, PMID 14702039, PMID 17974005